A KEGG organism pathway
Organism: Chlamydia trachomatis D-EC (Prokaryotes > Bacteria > Chlamydiota > Chlamydia)
The steps and any description are KEGG's general ones. This genome's genes are matched to them by orthology.

Genes:
* dnaQ_1 (CTDEC_0261): DNA polymerase III, epsilon chain [K02342; EC 2.7.7.7]
* dnaQ_2 (CTDEC_0536): Exonuclease family protein [K02342; EC 2.7.7.7]
* dnaE (CTDEC_0545): DNA polymerase III alpha subunit [K02337; EC 2.7.7.7]
* dnaX_1 (CTDEC_0187): DNA polymerase III subunit gamma/tau [K02343; EC 2.7.7.7]
* dnaX_2 (CTDEC_0334): DNA polymerase III subunit gamma/tau [K02343; EC 2.7.7.7]
* CTDEC_0047: DNA polymerase III, delta subunit [K02340; EC 2.7.7.7]
* dnaN (CTDEC_0075): DNA polymerase III, beta chain [K02338; EC 2.7.7.7]
* dnaB (CTDEC_0497): Replicative DNA helicase [K02314; EC 5.6.2.3]
* CTDEC_p007: Replicative DNA helicase [K02314; EC 5.6.2.3]
* dnaG (CTDEC_0794): DNA primase [K02316; EC 2.7.7.101]
* ssb (CTDEC_0044): Single-strand DNA binding protein [K03111]
* rnhB (CTDEC_0029): Ribonuclease HII [K03470; EC 3.1.26.4]
* rnhB_1 (CTDEC_0008): Ribonuclease HIII [K03471; EC 3.1.26.4]
* ligA (CTDEC_0146): NAD-dependent DNA ligase [K01972; EC 6.5.1.2]

Name of this pathway: DNA replication - Chlamydia trachomatis D-EC
KEGG pathway ctd03030
Class: Genetic Information Processing > Replication and repair
